EMBL GEMs Campylobacter hyointestinalis subsp hyointestinalis LMG 9260: Oxidative Phosphorylation
Organism: Campylobacter hyointestinalis subsp hyointestinalis LMG 9260
7 reactions and 5 genes.
The model file names no subsystems; reactions are grouped by the subsystem or pathway that their identifiers have in BiGG, VMH, KEGG or MetaCyc, so a group may be only a fragment of its pathway.

- Formate [cytosol] + 3 H+ [cytosol] + Ubiquinone-8 [cytosol] => CO2 [cytosol] + Ubiquinol-8 [cytosol] + 2 H+ [extracellular space]. Formate dehydrogenase (quinone-8: 2 protons) (EC 1.2.2.1), encoded by WP_082864101.1.
- H+ + Nicotinamide adenine dinucleotide phosphate - reduced + Ubiquinone-8 => Nicotinamide adenine dinucleotide phosphate + Ubiquinol-8 in the cytosol. NADPH Quinone Reductase (Ubiquinone-8), encoded by WP_034962884.1.
- H+ + Nicotinamide adenine dinucleotide phosphate - reduced + Oxidized thioredoxin => Nicotinamide adenine dinucleotide phosphate + Reduced thioredoxin in the cytosol. Thioredoxin reductase (NADPH) (EC 1.8.1.9), encoded by WP_064019796.1.
- H+ + Menaquinone 8 + Nicotinamide adenine dinucleotide phosphate - reduced => Menaquinol 8 + Nicotinamide adenine dinucleotide phosphate in the cytosol. NADPH Quinone Reductase (Menaquinone-8), encoded by WP_034962884.1.
- Menaquinol 8 [cytosol] + H+ [extracellular space] + Trimethylamine N-oxide [extracellular space] => Menaquinone 8 [cytosol] + H2O [extracellular space] + Trimethylamine [extracellular space]. Trimethylamine N-oxide reductase (menaquinol 8), encoded by WP_059431615.1 and WP_064019712.1.
- 2-Demethylmenaquinone 8 + H+ + Nicotinamide adenine dinucleotide phosphate - reduced => 2-Demethylmenaquinol 8 + Nicotinamide adenine dinucleotide phosphate in the cytosol. NADPH Quinone Reductase (2-Demethylmenaquinone-8), encoded by WP_034962884.1.
- 2-Demethylmenaquinol 8 [cytosol] + H+ [extracellular space] + Trimethylamine N-oxide [extracellular space] => 2-Demethylmenaquinone 8 [cytosol] + H2O [extracellular space] + Trimethylamine [extracellular space]. Trimethylamine N-oxide reductase (demethylmenaquinol 8), encoded by WP_059431615.1 and WP_064019712.1.

Genes: WP_082864101.1, WP_034962884.1, WP_059431615.1, WP_064019712.1, WP_064019796.1